KBase model GCF_000764535.1: Porphyrin and chlorophyll metabolism
Organism: Sphingomonas taxi
35 reactions and 27 genes.
The model file names no subsystems; reactions are grouped by the subsystem or pathway that their identifiers have in BiGG, VMH, KEGG or MetaCyc, so a group may be only a fragment of its pathway.

1. Uroporphyrinogen I carboxy-lyase, EC 4.1.1.37
   4 H+ + UroporphyrinogenI ⇌ 4 CO2 + CoproporphyrinogenI  (cytosol)
   Genes: MC45_RS14555

2. S-Adenosyl-L-methionine:precorrin-4 C20-methyltransferase, EC 2.1.1.130
   S-Adenosyl-L-methionine + Precorrin 2 ⇌ S-Adenosyl-homocysteine + H+ + Precorrin 3A  (cytosol)
   Genes: MC45_RS16190

3. Precorrin 5 <=> Precorrin 6X, EC 2.1.1.152
   H2O + S-Adenosyl-L-methionine + Precorrin 5 ⇌ S-Adenosyl-homocysteine + Acetate + 2 H+ + Precorrin 6A  (cytosol)
   Genes: MC45_RS16150

4. cobalt-precorrin-4 methyltransferase, EC 2.1.1.133
   S-Adenosyl-L-methionine + Cobalt-precorrin 4 ⇌ S-Adenosyl-homocysteine + H+ + Cobalt-precorrin 5  (cytosol)
   Genes: MC45_RS16165

5. S-adenosyl-L-methionine:precorrin-4 C11 methyltransferase, EC 2.1.1.133
   S-Adenosyl-L-methionine + Precorrin 4 ⇌ S-Adenosyl-homocysteine + H+ + Precorrin 5  (cytosol)
   Genes: MC45_RS16165

6. S-Adenosyl-L-methionine:precorrin-3B C17-methyltransferase, EC 2.1.1.131
   S-Adenosyl-L-methionine + Precorrin 3B ⇌ S-Adenosyl-homocysteine + 2 H+ + Precorrin 4  (cytosol)
   Genes: MC45_RS16185

7. precorrin-3B C17-methyltransferase, EC 2.1.1.131
   S-Adenosyl-L-methionine + Cobalt-precorrin 3 ⇌ S-Adenosyl-homocysteine + Cobalt-precorrin 4  (cytosol)
   Genes: MC45_RS16185

8. 5-aminolevulinate hydro-lyase (adding 5-aminolevulinate and cyclizing; porphobilinogen-forming), EC 4.2.1.24
   2 5-Aminolevulinate → 2 H2O + H+ + Porphobilinogen  (cytosol)
   Genes: MC45_RS02355

9. porphobilinogen:(4-[2-carboxyethyl]-3-[carboxymethyl]pyrrol-2-yl)methyltransferase (hydrolysing), EC 2.5.1.61, 4.3.1.8
   H2O + 4 Porphobilinogen → 4 NH3 + Hydroxymethylbilane  (cytosol)
   Genes: MC45_RS14115

10. Hydroxymethylbilane hydro-lyase(cyclizing), EC 4.2.1.75
   Hydroxymethylbilane ⇌ H2O + UroporphyrinogenIII  (cytosol)
   Genes: MC45_RS14120

11. Uroporphyrinogen-III carboxy-lyase, EC 4.1.1.37
   4 H+ + UroporphyrinogenIII ⇌ 4 CO2 + CoproporphyrinogenIII  (cytosol)
   Genes: MC45_RS14555

12. Coproporphyrinogen:oxygen oxidoreductase(decarboxylating), EC 1.3.3.3
   O2 + 2 H+ + CoproporphyrinogenIII ⇌ 2 H2O + 2 CO2 + ProtoporphyrinogenIX  (cytosol)
   Genes: MC45_RS09065

13. Protoporphyrinogen-IX:oxygen oxidoreductase, EC 1.3.3.4
   3 O2 + 2 ProtoporphyrinogenIX → 6 H2O + 2 Protoporphyrin  (cytosol)

14. protoheme ferro-lyase (protoporphyrin-forming), EC 4.99.1.1
   Protoporphyrin + Fe2+ ⇌ Heme + 2 H+  (cytosol)
   Genes: MC45_RS13895

15. protoheme IX farnesyltransferase, EC 2.5.1.-
   H2O + Heme + Farnesyldiphosphate ⇌ PPi + H+ + hemeO  (cytosol)
   Genes: MC45_RS15365

16. L-threonine-O-3-phosphate carboxy-lyase, EC 4.1.1.81
   H+ + L-Threonine phosphate → CO2 + (R)-1-Aminopropan-2-yl phosphate  (cytosol)
   Genes: MC45_RS17070

17. adenosylcobyric acid:(R)-1-aminopropan-2-yl phosphate ligase, EC 6.3.1.10
   ATP + (R)-1-Aminopropan-2-yl phosphate + Adenosylcobyric acid ⇌ ADP + Phosphate + H+ + Adenosyl cobinamide phosphate  (cytosol)
   Genes: MC45_RS17095

18. Adenosyl cobinamide kinase, EC 2.7.1.156
   ATP + Adenosyl cobinamide ⇌ ADP + H+ + Adenosyl cobinamide phosphate  (cytosol)
   Genes: MC45_RS17060

19. Adenosyl cobinamide phosphate guanyltransferase, EC 2.7.7.62
   GTP + Adenosyl cobinamide phosphate ⇌ PPi + H+ + Adenosylcobinamide-GDP  (cytosol)
   Genes: MC45_RS17060

20. Adenosylcobalamin 5'-phosphate synthase, EC 2.7.8.26
   alpha-Ribazole + Adenosylcobinamide-GDP ⇌ H+ + GMP + Calomide  (cytosol)
   Genes: MC45_RS17110

21. rxn04413, EC 2.7.1.156
   GTP + Adenosyl cobinamide ⇌ GDP + H+ + Adenosyl cobinamide phosphate  (cytosol)
   Genes: MC45_RS17060

22. precorrin-8X methylmutase, EC 5.4.1.2, 5.4.99.60
   2 H+ + Cobalt-precorrin 8 ⇌ Cobyrinate  (cytosol)
   Genes: MC45_RS16195

23. hydrogenobyrinic-acid-a,c-diamide:cobalt cobalt-ligase (ADP-forming), EC 6.6.1.2
   H2O + ATP + Co2+ + Hydrogenobyrinate diamide ⇌ ADP + Phosphate + 2 H+ + Cob(II)yrinate diamide  (cytosol)
   Genes: MC45_RS09565 or MC45_RS09550

24. cob(II)yrinic acid-a,c-diamide:FMN oxidoreductase, EC 1.16.8.1
   FMNH2 + 2 Cob(II)yrinate diamide ⇌ FMN + 3 H+ + 2 Cob(I)yrinate diamide  (cytosol)
   Genes: MC45_RS16145

25. ATP:cob(I)yrinic acid-a,c-diamide Cobeta-adenosyltransferase, EC 2.5.1.17
   ATP + H+ + Cob(I)yrinate diamide ⇌ Triphosphate + Adenosyl cobyrinate diamide  (cytosol)
   Genes: MC45_RS17075

26. ATP:cobinamide Cobeta-adenosyltransferase, EC 2.5.1.17
   ATP + H+ + Cobinamide ⇌ Triphosphate + Adenosyl cobinamide  (cytosol)
   Genes: MC45_RS17075

27. adenosylcobyric acid:(R)-1-aminopropan-2-ol ligase (ADP-forming), EC 6.3.1.10
   ATP + 1-Aminopropan-2-ol + Adenosylcobyric acid ⇌ ADP + Phosphate + H+ + Adenosyl cobinamide  (cytosol)
   Genes: MC45_RS17095

28. adenosylcobyric acid synthase (glutamine-hydrolysing), EC 6.3.5.10
   4 H2O + 4 ATP + 4 L-Glutamine + Adenosyl cobyrinate diamide ⇌ 4 ADP + 4 Phosphate + 4 L-Glutamate + 4 H+ + Adenosylcobyric acid  (cytosol)
   Genes: MC45_RS17100

29. L-Glutamate:tRNA(Glu) ligase (AMP-forming), EC 6.1.1.17, 6.1.1.24
   ATP + L-Glutamate + tRNA-Glu → PPi + AMP + H+ + L-Glutamyl-tRNA-Glu  (cytosol)
   Genes: MC45_RS04905

30. Nicotinate-nucleotide:dimethylbenzimidazole phospho-D-ribosyltransferase, EC 2.4.2.21
   Nicotinate ribonucleotide + Dimethylbenzimidazole ⇌ H+ + Niacin + alpha-Ribazole 5'-phosphate  (cytosol)
   Genes: MC45_RS17105

31. alpha-ribazole 5-phosphate phosphatase, EC 3.1.3.73
   H2O + alpha-Ribazole 5'-phosphate → Phosphate + alpha-Ribazole  (cytosol)
   Genes: MC45_RS17115

32. S-Adenosyl-L-methionine:uroporphyrin-III C-methyltransferase, EC 4.99.1.4
   2 H+ + Siroheme ⇌ Sirohydrochlorin + Fe2+  (cytosol)
   Genes: MC45_RS13325

33. Fe(II):oxygen oxidoreductase, EC 1.16.3.1
   O2 + 4 H+ + 4 Fe2+ ⇌ 2 H2O + 4 fe3  (cytosol)
   Genes: MC45_RS07985 and MC45_RS01465

34. Precorrin 8X 11,12-methylmutase, EC 5.4.1.2, 5.4.99.61
   3 H+ + Precorrin 8 ⇌ Hydrogenobyrinate  (cytosol)
   Genes: MC45_RS16195

35. S-Adenosyl-L-methionine:uroporphyrin-III C-methyltransferase, EC 1.3.1.76
   NAD + Precorrin 2 → NADH + 2 H+ + Sirohydrochlorin  (cytosol)